adenosylcobinamide-GDP salvage from cobinamide I in an organism or community that the file does not name
Subsystem of Mada85 (Talon-Jost/SynCom), a genome-scale metabolic model of an organism or community that the file does not name. It holds 4 reactions and 1 gene.

- ATP + Cob(I)yrinate diamide ⇌ Triphosphate + Adenosyl cobyrinate diamide in the cytosol. ATP:cob(I)yrinic acid-a,c-diamide Cobeta-adenosyltransferase (EC 2.5.1.17), encoded by gnl_DSMZ_unitig_0_quiver_consensus_857315_856725.
- ATP + Cobinamide ⇌ Triphosphate + Adenosyl cobinamide in the cytosol. ATP:cobinamide Cobeta-adenosyltransferase (EC 2.5.1.17), encoded by gnl_DSMZ_unitig_0_quiver_consensus_857315_856725.
- ATP + Cbl ⇌ Triphosphate + Calomide in the cytosol. ATP:cob(I)alamin Co-beta-adenosyltransferase (EC 2.5.1.17), encoded by gnl_DSMZ_unitig_0_quiver_consensus_857315_856725.
- H2O + ATP + Cbl → PPi + Phosphate + H+ + Calomide in the cytosol. cob(I)alamin adenosyltransferase (EC 2.5.1.17), encoded by gnl_DSMZ_unitig_0_quiver_consensus_857315_856725.